Streptomycin biosynthesis in Prevotella sp. Marseille-P4119 (metagenomic species pangenome msp_0651)
Subsystem of Gut microbiome atlas model msp_0651, a genome-scale metabolic model of Prevotella sp. Marseille-P4119 (metagenomic species pangenome msp_0651). It holds 7 reactions.
The model file names no subsystems; reactions are grouped by the subsystem or pathway that their identifiers have in BiGG, VMH, KEGG or MetaCyc, so a group may be only a fragment of its pathway.

1. ATP:D-glucose 6-phosphotransferase (rxn00216), EC 2.7.1.1, 2.7.1.2
   ATP + D-Glucose -> ADP + D-glucose-6-phosphate  (cytosol)

2. myo-Inositol:NAD+ 2-oxidoreductase (rxn00879), EC 1.1.1.18
   NADH + H+ + 2-Inosose -> NAD + L-Inositol  (cytosol)

3. 1D-myo-Inositol 3-phosphate phosphahydrolase (rxn00883), EC 3.1.3.25
   H2O + Inositol 3-phosphate -> Phosphate + H+ + L-Inositol  (cytosol)

4. dTTP:alpha-D-glucose-1-phosphate thymidylyltransferase (rxn01675), EC 2.7.7.24, 2.7.7.33
   Glucose-1-phosphate + TTP <-> PPi + dTDPglucose  (cytosol)

5. dTDPglucose 4,6-hydro-lyase (rxn01997), EC 4.2.1.46
   dTDPglucose -> H2O + dTDP-4-oxo-6-deoxy-D-glucose  (cytosol)

6. dTDP-4-dehydro-6-deoxy-D-glucose 3,5-epimerase (rxn02000), EC 5.1.3.13
   dTDP-4-oxo-6-deoxy-D-glucose <-> dTDP-4-oxo-L-rhamnose  (cytosol)

7. dTDP-6-deoxy-L-mannose:NADP+ 4-oxidoreductase (rxn02003), EC 1.1.1.133
   NADPH + H+ + dTDP-4-oxo-L-rhamnose -> NADP + dTDP-rhamnose  (cytosol)